AGORA2 Streptococcus agalactiae FSL S3 608: Transport, extracellular (part 1 of 3)
Organism: Streptococcus agalactiae FSL S3 608
473 reactions and 133 genes.

- 1-hydroxy S-ibuprofen-glucuronide [extracellular space] -> 1-hydroxy S-ibuprofen-glucuronide [cytosol]. Transport of D-Glucuronate (in),1-hydroxy S-ibuprofen-glucuronide, encoded by 1154778.3.391_58.peg.
- 1-hydroxy S-ibuprofen [cytosol] -> 1-hydroxy S-ibuprofen [extracellular space]. beta-glucuronidase reaction product export,1-hydroxy S-ibuprofen, no gene assigned.
- 1-OH-midazolam-glucuronide [extracellular space] -> 1-OH-midazolam-glucuronide [cytosol]. transport of D-Glucuronate 1-OH-midazolam-glucuronide, encoded by 1154778.3.391_58.peg.
- 1-OH-midazolam [cytosol] -> 1-OH-midazolam [extracellular space]. beta-glucuronidase reaction product export 1-OH-midazolam, no gene assigned.
- 2-hydroxy-atorvastatin-acyl-glucuronide [extracellular space] -> 2-hydroxy-atorvastatin-acyl-glucuronide [cytosol]. transport of D-Glucuronate 2-hydroxy-atorvastatin-acyl-glucuronide, encoded by 1154778.3.391_58.peg.
- 2-hydroxy-atorvastatin-acid / ortho-hydroxy-atorvastatin acid [cytosol] -> 2-hydroxy-atorvastatin-acid / ortho-hydroxy-atorvastatin acid [extracellular space]. beta-glucuronidase reaction product export 2-hydroxy-atorvastatin-acid / ortho-hydroxy-atorvastatin acid, no gene assigned.
- 2-hydroxy-atorvastatin-lactone-glucuronide [extracellular space] -> 2-hydroxy-atorvastatin-lactone-glucuronide [cytosol]. transport of D-Glucuronate 2-hydroxy-atorvastatin-lactone-glucuronide, encoded by 1154778.3.391_58.peg.
- 2-hydroxy-atorvastatin-lactone / ortho-hydroxy-atorvastatin lactone [cytosol] -> 2-hydroxy-atorvastatin-lactone / ortho-hydroxy-atorvastatin lactone [extracellular space]. beta-glucuronidase reaction product export 2-hydroxy-atorvastatin-lactone / ortho-hydroxy-atorvastatin lactone, no gene assigned.
- 2-hydroxy S-ibuprofen-glucuronide [extracellular space] -> 2-hydroxy S-ibuprofen-glucuronide [cytosol]. Transport of D-Glucuronate (in),2-hydroxy S-ibuprofen-glucuronide, encoded by 1154778.3.391_58.peg.
- 2-hydroxy-S-ibuprofen [cytosol] -> 2-hydroxy-S-ibuprofen [extracellular space]. beta-glucuronidase reaction product export,2-hydroxy-S-ibuprofen, no gene assigned.
- 2-Hydroxy Carbamazepine Glucuronide [extracellular space] -> 2-Hydroxy Carbamazepine Glucuronide [cytosol]. transport of D-Glucuronate 2-Hydroxy Carbamazepine Glucuronide, encoded by 1154778.3.391_58.peg.
- 2-Hydroxycarbamazepine [cytosol] -> 2-Hydroxycarbamazepine [extracellular space]. beta-glucuronidase reaction product export 2-Hydroxycarbamazepine, no gene assigned.
- 2-Hydroxymetronidazole Glucuronide [extracellular space] -> 2-Hydroxymetronidazole Glucuronide [cytosol]. transport of D-Glucuronate 2-Hydroxymetronidazole Glucuronide, encoded by 1154778.3.391_58.peg.
- 2-Hydroxymetronidazole [cytosol] -> 2-Hydroxymetronidazole [extracellular space]. beta-glucuronidase reaction product export 2-Hydroxymetronidazole, no gene assigned.
- 3-hydroxy S-ibuprofen-glucuronide [extracellular space] -> 3-hydroxy S-ibuprofen-glucuronide [cytosol]. Transport of D-Glucuronate (in),3-hydroxy S-ibuprofen-glucuronide, encoded by 1154778.3.391_58.peg.
- 3-hydroxy S-ibuprofen [cytosol] -> 3-hydroxy S-ibuprofen [extracellular space]. beta-glucuronidase reaction product export,3-hydroxy S-ibuprofen, no gene assigned.
- 3-methoxy-acetaminophen [cytosol] -> 3-methoxy-acetaminophen [extracellular space]. beta-glucuronidase reaction product export 3-methoxy-acetaminophen, no gene assigned.
- 3-Hydroxy Carbamazepine Glucuronide [extracellular space] -> 3-Hydroxy Carbamazepine Glucuronide [cytosol]. transport of D-Glucuronate 3-Hydroxy Carbamazepine Glucuronide, encoded by 1154778.3.391_58.peg.
- 3-Hydroxycarbamazepine [cytosol] -> 3-Hydroxycarbamazepine [extracellular space]. beta-glucuronidase reaction product export 3-Hydroxycarbamazepine, no gene assigned.
- 3-Hydroxydesloratadine Glucuronide [extracellular space] -> 3-Hydroxydesloratadine Glucuronide [cytosol]. transport of D-Glucuronate 3-Hydroxydesloratadine Glucuronide, encoded by 1154778.3.391_58.peg.
- 3-Hydroxydesloratadine [cytosol] -> 3-Hydroxydesloratadine [extracellular space]. beta-glucuronidase reaction product export 3-Hydroxydesloratadine, no gene assigned.
- 3-Hydroxy N-Desethylamiodarone Glucuronide (3-Hydroxy_MDEA_Glc) (M15) [extracellular space] -> 3-Hydroxy N-Desethylamiodarone Glucuronide (3-Hydroxy_MDEA_Glc) (M15) [cytosol]. transport of D-Glucuronate 3-Hydroxy N-Desethylamiodarone Glucuronide (3-Hydroxy_MDEA_Glc) (M15), encoded by 1154778.3.391_58.peg.
- 3-Hydroxy N-Desethylamiodarone (3-Hydroxy_MDEA) (M8) [cytosol] -> 3-Hydroxy N-Desethylamiodarone (3-Hydroxy_MDEA) (M8) [extracellular space]. beta-glucuronidase reaction product export 3-Hydroxy N-Desethylamiodarone (3-Hydroxy_MDEA) (M8), no gene assigned.
- 3-Hydroxymorphinan O-Glucuronide [extracellular space] -> 3-Hydroxymorphinan O-Glucuronide [cytosol]. transport of D-Glucuronate 3-Hydroxymorphinan O-Glucuronide, encoded by 1154778.3.391_58.peg.
- 3-Hydroxymorphinan [cytosol] -> 3-Hydroxymorphinan [extracellular space]. beta-glucuronidase reaction product export 3-Hydroxymorphinan, no gene assigned.
- 4-Dehydroxytempol 1-O-Glucuronide [extracellular space] -> 4-Dehydroxytempol 1-O-Glucuronide [cytosol]. transport of D-Glucuronate 4-Dehydroxytempol 1-O-Glucuronide, encoded by 1154778.3.391_58.peg.
- 4-Dehydroxytempol [cytosol] -> 4-Dehydroxytempol [extracellular space]. beta-glucuronidase reaction product export 4-Dehydroxytempol, no gene assigned.
- 4-OH-midazolam-glucuronide [extracellular space] -> 4-OH-midazolam-glucuronide [cytosol]. transport of D-Glucuronate 4-OH-midazolam-glucuronide, encoded by 1154778.3.391_58.peg.
- 4-OH-midazolam [cytosol] -> 4-OH-midazolam [extracellular space]. beta-glucuronidase reaction product export 4-OH-midazolam, no gene assigned.
- 4-Hydroxydiclofenac Glucuronide [extracellular space] -> 4-Hydroxydiclofenac Glucuronide [cytosol]. transport of D-Glucuronate 4-Hydroxydiclofenac Glucuronide, encoded by 1154778.3.391_58.peg.
- 4-Hydroxydiclofenac [cytosol] -> 4-Hydroxydiclofenac [extracellular space]. beta-glucuronidase reaction product export 4-Hydroxydiclofenac, no gene assigned.
- 4-Hydroxybenzyl Ketoprofen Glucuronide [extracellular space] -> 4-Hydroxybenzyl Ketoprofen Glucuronide [cytosol]. transport of D-Glucuronate 4-Hydroxybenzyl Ketoprofen Glucuronide, encoded by 1154778.3.391_58.peg.
- 4-Hydroxybenzyl Ketoprofen [cytosol] -> 4-Hydroxybenzyl Ketoprofen [extracellular space]. beta-glucuronidase reaction product export 4-Hydroxybenzyl Ketoprofen, no gene assigned.
- 4-Hydroxy Levamisole Glucuronide [extracellular space] -> 4-Hydroxy Levamisole Glucuronide [cytosol]. transport of D-Glucuronate 4-Hydroxy Levamisole Glucuronide, encoded by 1154778.3.391_58.peg.
- 4-Hydroxy Levamisole (M1) [cytosol] -> 4-Hydroxy Levamisole (M1) [extracellular space]. beta-glucuronidase reaction product export 4-Hydroxy Levamisole (M1), no gene assigned.
- 4-Hydroxymethamphetamine Glucuronide [extracellular space] -> 4-Hydroxymethamphetamine Glucuronide [cytosol]. transport of D-Glucuronate 4-Hydroxymethamphetamine Glucuronide, encoded by 1154778.3.391_58.peg.
- 4-Hydroxymethamphetamine [cytosol] -> 4-Hydroxymethamphetamine [extracellular space]. beta-glucuronidase reaction product export 4-Hydroxymethamphetamine, no gene assigned.
- 4-Hydroxypropranolol Glucuronide [extracellular space] -> 4-Hydroxypropranolol Glucuronide [cytosol]. transport of D-Glucuronate 4-Hydroxypropranolol Glucuronide, encoded by 1154778.3.391_58.peg.
- 4-Hydroxypropanolol [cytosol] -> 4-Hydroxypropanolol [extracellular space]. beta-glucuronidase reaction product export 4-Hydroxypropanolol, no gene assigned.
- 4-Hydroxy Triazolam Glucuronide [extracellular space] -> 4-Hydroxy Triazolam Glucuronide [cytosol]. transport of D-Glucuronate 4-Hydroxy Triazolam Glucuronide, encoded by 1154778.3.391_58.peg.
- 4-Hydroxytriazolam [cytosol] -> 4-Hydroxytriazolam [extracellular space]. beta-glucuronidase reaction product export 4-Hydroxytriazolam, no gene assigned.
- 4-Hydroxyvoriconazole Glucuronide [extracellular space] -> 4-Hydroxyvoriconazole Glucuronide [cytosol]. transport of D-Glucuronate 4-Hydroxyvoriconazole Glucuronide, encoded by 1154778.3.391_58.peg.
- 4-Hydroxyvoriconazole [cytosol] -> 4-Hydroxyvoriconazole [extracellular space]. beta-glucuronidase reaction product export 4-Hydroxyvoriconazole, no gene assigned.
- 5-hydroxy-fluvastatin-glucuronide [extracellular space] -> 5-hydroxy-fluvastatin-glucuronide [cytosol]. transport of D-Glucuronate 5-hydroxy-fluvastatin-glucuronide, encoded by 1154778.3.391_58.peg.
- 5-hydroxy-fluvastatin [cytosol] -> 5-hydroxy-fluvastatin [extracellular space]. beta-glucuronidase reaction product export 5-hydroxy-fluvastatin, no gene assigned.
- 5-Hydroxy-Sulfapyridine-O-Glucuronide [extracellular space] -> 5-Hydroxy-Sulfapyridine-O-Glucuronide [cytosol]. transport of D-Glucuronate 5-Hydroxy-Sulfapyridine-O-Glucuronide, encoded by 1154778.3.391_58.peg.
- 5-Hydroxy-Sulfapyridine [cytosol] -> 5-Hydroxy-Sulfapyridine [extracellular space]. beta-glucuronidase reaction product export 5-Hydroxy-Sulfapyridine, no gene assigned.
- 6-beta-OH-gliclazide-glucuronide [extracellular space] -> 6-beta-OH-gliclazide-glucuronide [cytosol]. transport of D-Glucuronate 6-beta-OH-gliclazide-glucuronide, encoded by 1154778.3.391_58.peg.
- 6-beta-OH-gliclazide [cytosol] -> 6-beta-OH-gliclazide [extracellular space]. beta-glucuronidase reaction product export 6-beta-OH-gliclazide, no gene assigned.
- 6-hydroxy-fluvastatin-glucuronide [extracellular space] -> 6-hydroxy-fluvastatin-glucuronide [cytosol]. transport of D-Glucuronate 6-hydroxy-fluvastatin-glucuronide, encoded by 1154778.3.391_58.peg.
- 6-hydroxy-fluvastatin [cytosol] -> 6-hydroxy-fluvastatin [extracellular space]. beta-glucuronidase reaction product export 6-hydroxy-fluvastatin, no gene assigned.
- 7-beta-OH-gliclazide-glucuronide [extracellular space] -> 7-beta-OH-gliclazide-glucuronide [cytosol]. Transport of D-Glucuronate (in),7-beta-OH-gliclazide-glucuronide, encoded by 1154778.3.391_58.peg.
- 7-beta-OH-gliclazide [cytosol] -> 7-beta-OH-gliclazide [extracellular space]. beta-glucuronidase reaction product export,7-beta-OH-gliclazide, no gene assigned.
- 7-hydroxy-Efavirenz Glucuronide [extracellular space] -> 7-hydroxy-Efavirenz Glucuronide [cytosol]. transport of D-Glucuronate 7-hydroxy-Efavirenz Glucuronide, encoded by 1154778.3.391_58.peg.
- 7-hydroxy-Efavirenz [cytosol] -> 7-hydroxy-Efavirenz [extracellular space]. beta-glucuronidase reaction product export 7-hydroxy-Efavirenz, no gene assigned.
- 8,14-Dihydroxyefavirenz Glucuronide [extracellular space] -> 8,14-Dihydroxyefavirenz Glucuronide [cytosol]. transport of D-Glucuronate 8 14-Dihydroxyefavirenz Glucuronide, encoded by 1154778.3.391_58.peg.
- 8,14-Dihydroxyefavirenz [cytosol] -> 8,14-Dihydroxyefavirenz [extracellular space]. beta-glucuronidase reaction product export 8 14-Dihydroxyefavirenz, no gene assigned.
- 8-hydroxy-Efavirenz Glucuronide [extracellular space] -> 8-hydroxy-Efavirenz Glucuronide [cytosol]. transport of D-Glucuronate 8-hydroxy-Efavirenz Glucuronide, encoded by 1154778.3.391_58.peg.
- 8-hydroxy-Efavirenz [cytosol] -> 8-hydroxy-Efavirenz [extracellular space]. beta-glucuronidase reaction product export 8-hydroxy-Efavirenz, no gene assigned.
- Acetaldehyde [extracellular space] <-> Acetaldehyde [cytosol]. Acetaldehyde Reversible Transport, no gene assigned.
- N-acetyl-D-glucosamine [extracellular space] + proton [extracellular space] -> N-acetyl-D-glucosamine [cytosol] + proton [cytosol]. N-acetylglucosamine transport via proton symport irreversible, no gene assigned.
- N-acetyl-D-glucosamine [extracellular space] + Phosphoenolpyruvate [cytosol] -> N-acetyl-D-glucosamine 6-phosphate(2-) [cytosol] + Pyruvate [cytosol]. N-Acetyl-D-glucosamine transport via PEP:Pyr PTS (EC 2.7.1.69), encoded by unknown genes and SAG0017_RS0106085 and unknown gene.
- Acetaminophen glucuronide [extracellular space] -> Acetaminophen glucuronide [cytosol]. transport of D-Glucuronate Acetaminophen glucuronide, encoded by 1154778.3.391_58.peg.
- Acetaminophen Glucuronide [extracellular space] -> Acetaminophen Glucuronide [cytosol]. transport of D-Glucuronate Acetaminophen Glucuronide, encoded by 1154778.3.391_58.peg.
- acetaminophen/ paracetamol [cytosol] -> acetaminophen/ paracetamol [extracellular space]. beta-glucuronidase reaction product export Acetaminophen, no gene assigned.
- N-acetylneuraminate [extracellular space] + ATP [cytosol] + Water [cytosol] -> N-acetylneuraminate [cytosol] + ADP [cytosol] + proton [cytosol] + hydrogenphosphate [cytosol]. N-acetylneuraminic acid uptake via ABC transporter, no gene assigned.
- (R)-Acetoin [extracellular space] <-> (R)-Acetoin [cytosol]. R acetoin diffusion, no gene assigned.
- Acetyl 4-Aminobenzoylglycine Glucuronide [extracellular space] -> Acetyl 4-Aminobenzoylglycine Glucuronide [cytosol]. transport of D-Glucuronate Acetyl 4-Aminobenzoylglycine Glucuronide, encoded by 1154778.3.391_58.peg.
- Acetyl 4-Aminobenzoylglycine [cytosol] -> Acetyl 4-Aminobenzoylglycine [extracellular space]. beta-glucuronidase reaction product export Acetyl 4-Aminobenzoylglycine, no gene assigned.
- Acetate [extracellular space] <-> Acetate [cytosol]. acetate transporter, no gene assigned.
- Adenosylcobalamin [extracellular space] + ATP [cytosol] + Water [cytosol] -> Adenosylcobalamin [cytosol] + ADP [cytosol] + proton [cytosol] + hydrogenphosphate [cytosol]. Adenosylcobalamin transport via ABC system, encoded by 1154778.3.481_58.peg.
- L-alanyl-L-aspartate [extracellular space] + ATP [cytosol] + Water [cytosol] -> ADP [cytosol] + L-alanyl-L-aspartate [cytosol] + proton [cytosol] + hydrogenphosphate [cytosol]. L-alanyl-L-aspartate transport via ABC system, encoded by SAG0017_RS0104720 or (SAG0017_RS0104710 or SAG0017_RS0100750) or (SAG0017_RS0104715 or SAG0017_RS0100755) or (SAG0017_RS0104700 or SAG0017_RS0101325).
- L-alanyl-L-glutamine [extracellular space] + ATP [cytosol] + Water [cytosol] -> ADP [cytosol] + L-alanyl-L-glutamine [cytosol] + proton [cytosol] + hydrogenphosphate [cytosol]. L-alanyl-L-glutamine transport via ABC system, encoded by SAG0017_RS0104720 or (SAG0017_RS0104710 or SAG0017_RS0100750) or (SAG0017_RS0100755 or SAG0017_RS0104715) or (SAG0017_RS0104700 or SAG0017_RS0101325).
- L-alanyl-L-glutamate [extracellular space] + ATP [cytosol] + Water [cytosol] -> ADP [cytosol] + L-alanyl-L-glutamate [cytosol] + proton [cytosol] + hydrogenphosphate [cytosol]. L-alanyl-L-glutamate transport via ABC system, encoded by SAG0017_RS0104720 or (SAG0017_RS0104710 or SAG0017_RS0100750) or (SAG0017_RS0100755 or SAG0017_RS0104715) or (SAG0017_RS0101325 or SAG0017_RS0104700).
- L-alanylglycine [extracellular space] + ATP [cytosol] + Water [cytosol] -> ADP [cytosol] + L-alanylglycine [cytosol] + proton [cytosol] + hydrogenphosphate [cytosol]. L-alanylglycine transport via ABC system, encoded by SAG0017_RS0104720 or (SAG0017_RS0100750 or SAG0017_RS0104710) or (SAG0017_RS0100755 or SAG0017_RS0104715) or (SAG0017_RS0104700 or SAG0017_RS0101325).
- L-alanyl-L-histidine [extracellular space] + ATP [cytosol] + Water [cytosol] -> ADP [cytosol] + L-alanyl-L-histidine [cytosol] + proton [cytosol] + hydrogenphosphate [cytosol]. L-alanyl-L-histidine transport via ABC system, encoded by SAG0017_RS0104720 or (SAG0017_RS0100750 or SAG0017_RS0104710) or (SAG0017_RS0104715 or SAG0017_RS0100755) or (SAG0017_RS0101325 or SAG0017_RS0104700).
- L-alanyl-L-leucine [extracellular space] + ATP [cytosol] + Water [cytosol] -> ADP [cytosol] + L-alanyl-L-leucine [cytosol] + proton [cytosol] + hydrogenphosphate [cytosol]. L-alanyl-L-leucine transport via ABC system, encoded by SAG0017_RS0104720 or (SAG0017_RS0100750 or SAG0017_RS0104710) or (SAG0017_RS0104715 or SAG0017_RS0100755) or (SAG0017_RS0104700 or SAG0017_RS0101325).
- L-alanyl-L-threonine [extracellular space] + ATP [cytosol] + Water [cytosol] -> ADP [cytosol] + L-alanyl-L-threonine [cytosol] + proton [cytosol] + hydrogenphosphate [cytosol]. L-alanyl-L-threonine transport via ABC system, encoded by SAG0017_RS0104720 or (SAG0017_RS0100750 or SAG0017_RS0104710) or (SAG0017_RS0104715 or SAG0017_RS0100755) or (SAG0017_RS0101325 or SAG0017_RS0104700).
- L-alanine [extracellular space] + proton [extracellular space] <-> L-alanine [cytosol] + proton [cytosol]. L-Alanine Reversible Transport via Proton Symport, no gene assigned.
- 4-Hydroxyalprazolam Glucuronide [extracellular space] -> 4-Hydroxyalprazolam Glucuronide [cytosol]. transport of D-Glucuronate 4-Hydroxyalprazolam Glucuronide, encoded by 1154778.3.391_58.peg.
- 4-Hydroxyalprazolam [cytosol] -> 4-Hydroxyalprazolam [extracellular space]. beta-glucuronidase reaction product export 4-Hydroxyalprazolam, no gene assigned.
- Alpha-Hydroxyalprazolam Glucuronide [extracellular space] -> Alpha-Hydroxyalprazolam Glucuronide [cytosol]. transport of D-Glucuronate Alpha-Hydroxyalprazolam Glucuronide, encoded by 1154778.3.391_58.peg.
- Alpha-Hydroxyalprazolam [cytosol] -> Alpha-Hydroxyalprazolam [extracellular space]. beta-glucuronidase reaction product export Alpha-Hydroxyalprazolam, no gene assigned.
- Desmethylalfentanil Glucuronide (AM14 Glucuronide) [extracellular space] -> Desmethylalfentanil Glucuronide (AM14 Glucuronide) [cytosol]. transport of D-Glucuronate Desmethylalfentanil Glucuronide (AM14 Glucuronide), encoded by 1154778.3.391_58.peg.
- Desmethylalfentanil (AM14) [cytosol] -> Desmethylalfentanil (AM14) [extracellular space]. beta-glucuronidase reaction product export Desmethylalfentanil (AM14), no gene assigned.
- AM1c (cyclosporine) [cytosol] -> AM1c (cyclosporine) [extracellular space]. beta-glucuronidase reaction product export AM1c (cyclosporine), no gene assigned.
- AM1c-glucuronide (cyclosporine) [extracellular space] -> AM1c-glucuronide (cyclosporine) [cytosol]. transport of D-Glucuronate AM1c-glucuronide (cyclosporine), encoded by 1154778.3.391_58.peg.
- N-(4-Hydroxyphenyl)Propanamide Glucuronide (AM5 Glucuronide) [extracellular space] -> N-(4-Hydroxyphenyl)Propanamide Glucuronide (AM5 Glucuronide) [cytosol]. transport of D-Glucuronate N-(4-Hydroxyphenyl)Propanamide Glucuronide (AM5 Glucuronide), encoded by 1154778.3.391_58.peg.
- N-(4-Hydroxyphenyl)Propanamide (AM5) [cytosol] -> N-(4-Hydroxyphenyl)Propanamide (AM5) [extracellular space]. beta-glucuronidase reaction product export N-(4-Hydroxyphenyl)Propanamide (AM5), no gene assigned.
- Desmethylnoralfentanil Glucuronide (AM6 Glucuronide) [extracellular space] -> Desmethylnoralfentanil Glucuronide (AM6 Glucuronide) [cytosol]. transport of D-Glucuronate Desmethylnoralfentanil Glucuronide (AM6 Glucuronide), encoded by 1154778.3.391_58.peg.
- Desmethylnoralfentanil (AM6) [cytosol] -> Desmethylnoralfentanil (AM6) [extracellular space]. beta-glucuronidase reaction product export Desmethylnoralfentanil (AM6), no gene assigned.
- Carboxylamiodarone Glucuronide (M19) [extracellular space] -> Carboxylamiodarone Glucuronide (M19) [cytosol]. transport of D-Glucuronate Carboxylamiodarone Glucuronide (M19), encoded by 1154778.3.391_58.peg.
- Carboxylamiodarone (M12) [cytosol] -> Carboxylamiodarone (M12) [extracellular space]. beta-glucuronidase reaction product export Carboxylamiodarone (M12), no gene assigned.
- Amiodarone Glucuronide (M16) [extracellular space] -> Amiodarone Glucuronide (M16) [cytosol]. transport of D-Glucuronate Amiodarone Glucuronide (M16), encoded by 1154778.3.391_58.peg.
- Amiodarone [cytosol] -> Amiodarone [extracellular space]. beta-glucuronidase reaction product export Amiodarone, no gene assigned.
- Amantadine M6 Glucuronide [extracellular space] -> Amantadine M6 Glucuronide [cytosol]. transport of D-Glucuronate Amantadine M6 Glucuronide, encoded by 1154778.3.391_58.peg.
- Oxidation Product Of M3 M6 [cytosol] -> Oxidation Product Of M3 M6 [extracellular space]. beta-glucuronidase reaction product export Oxidation Product Of M3 M6, no gene assigned.
- 4-Aminobenzoylglycine Glucuronide [extracellular space] -> 4-Aminobenzoylglycine Glucuronide [cytosol]. transport of D-Glucuronate 4-Aminobenzoylglycine Glucuronide, encoded by 1154778.3.391_58.peg.
- 4-Aminobenzoylglycine [cytosol] -> 4-Aminobenzoylglycine [extracellular space]. beta-glucuronidase reaction product export 4-Aminobenzoylglycine, no gene assigned.
- Arbutin [extracellular space] + Phosphoenolpyruvate [cytosol] -> Arbutin 6-phosphate [cytosol] + Pyruvate [cytosol]. arbutin transport via PEP:Pyr PTS, encoded by (SAG0017_RS0111455 or SAG0017_RS0106240) and (SAG0017_RS0111455 or SAG0017_RS0106240) and unknown gene and SAG0017_RS0106085 and (SAG0017_RS0106240 or SAG0017_RS0111455).
- L-arabinose [extracellular space] + ATP [cytosol] + Water [cytosol] -> ADP [cytosol] + L-arabinose [cytosol] + proton [cytosol] + hydrogenphosphate [cytosol]. L-arabinose transport via ABC system (EC 3.6.3.17), encoded by SAG0017_RS0107395.
- L-arginine [extracellular space] + ATP [cytosol] + Water [cytosol] -> ADP [cytosol] + L-arginine [cytosol] + proton [cytosol] + hydrogenphosphate [cytosol]. L-arginine transport via ABC system (EC 3.6.3.21), encoded by 1154778.3.620_30.peg.
- L-arginine [extracellular space] + Ornithine [cytosol] <-> L-arginine [cytosol] + Ornithine [extracellular space]. Y+Lat2 Utilized Transport, encoded by 1154778.3.2051.peg or 1154778.3.841.peg.
- L-arginine [extracellular space] + proton [extracellular space] -> L-arginine [cytosol] + proton [cytosol]. L arginine transport in via proton symport, no gene assigned.
- Arsenobetaine [extracellular space] + ATP [cytosol] + Water [cytosol] -> ADP [cytosol] + Arsenobetaine [cytosol] + proton [cytosol] + hydrogenphosphate [cytosol]. arsenobetaine transport in via ABC system, encoded by SAG0017_RS0111130 and SAG0017_RS0111125 and SAG0017_RS0111130.
- L-aspartate [extracellular space] + proton [extracellular space] <-> L-aspartate [cytosol] + proton [cytosol]. L-aspartate reversible transport via proton symport, no gene assigned.
- atorvastatin-acid [cytosol] -> atorvastatin-acid [extracellular space]. beta-glucuronidase reaction product export atorvastatin-acid, no gene assigned.
- atorvastatin-acyl-glucuronide / G2 [extracellular space] -> atorvastatin-acyl-glucuronide / G2 [cytosol]. transport of D-Glucuronate atorvastatin-acyl-glucuronide / G2, encoded by 1154778.3.391_58.peg.
- atorvastatin-ether-glucuronide -G1 [extracellular space] -> atorvastatin-ether-glucuronide -G1 [cytosol]. transport of D-Glucuronate atorvastatin-ether-glucuronide -G1, encoded by 1154778.3.391_58.peg.
- atorvastatin-lactone-ether-glucuronide / G3 [extracellular space] -> atorvastatin-lactone-ether-glucuronide / G3 [cytosol]. transport of D-Glucuronate atorvastatin-lactone-ether-glucuronide / G3, encoded by 1154778.3.391_58.peg.
- atorvastatin-lactone [cytosol] -> atorvastatin-lactone [extracellular space]. beta-glucuronidase reaction product export atorvastatin-lactone, no gene assigned.
- Bis-(P-Hydroxy-Phenyl)-Pyridyl-2-Methane Glucuronide [extracellular space] -> Bis-(P-Hydroxy-Phenyl)-Pyridyl-2-Methane Glucuronide [cytosol]. transport of D-Glucuronate Bis-(P-Hydroxy-Phenyl)-Pyridyl-2-Methane Glucuronide, encoded by 1154778.3.391_58.peg.
- (Bis-(P-Hydroxyphenyl)-Pyridyl-2-Methane [cytosol] -> (Bis-(P-Hydroxyphenyl)-Pyridyl-2-Methane [extracellular space]. beta-glucuronidase reaction product export (Bis-(P-Hydroxyphenyl)-Pyridyl-2-Methane, no gene assigned.
- BILR 355 [cytosol] -> BILR 355 [extracellular space]. beta-glucuronidase reaction product export BILR 355, no gene assigned.
- BILR M10 [extracellular space] -> BILR M10 [cytosol]. transport of D-Glucuronate BILR M10, encoded by 1154778.3.391_58.peg.
- BILR M12 [extracellular space] -> BILR M12 [cytosol]. transport of D-Glucuronate BILR M12, encoded by 1154778.3.391_58.peg.
- BILR M14 [cytosol] -> BILR M14 [extracellular space]. beta-glucuronidase reaction product export BILR M14, no gene assigned.
- BILR M15 [extracellular space] -> BILR M15 [cytosol]. transport of D-Glucuronate BILR M15, encoded by 1154778.3.391_58.peg.
- BILR M16 [extracellular space] -> BILR M16 [cytosol]. transport of D-Glucuronate BILR M16, encoded by 1154778.3.391_58.peg.
- BILR M7 [cytosol] -> BILR M7 [extracellular space]. beta-glucuronidase reaction product export BILR M7, no gene assigned.
- Bosentan Glucuronide [extracellular space] -> Bosentan Glucuronide [cytosol]. transport of D-Glucuronate Bosentan Glucuronide, encoded by 1154778.3.391_58.peg.
- Bosentan [cytosol] -> Bosentan [extracellular space]. beta-glucuronidase reaction product export Bosentan, no gene assigned.
- ATP [cytosol] + Biotin [extracellular space] + Water [cytosol] -> ADP [cytosol] + Biotin [cytosol] + proton [cytosol] + hydrogenphosphate [cytosol]. Biotin transport via ABC system, encoded by 1154778.3.286_16.peg.
- Benzoic Acid Glucuronide [extracellular space] -> Benzoic Acid Glucuronide [cytosol]. transport of D-Glucuronate Benzoic acid glucuronide, encoded by 1154778.3.391_58.peg.
- benzoate [cytosol] -> benzoate [extracellular space]. beta-glucuronidase reaction product export Benzoate, no gene assigned.
- S-carboxy ibuprofen glucuronide [extracellular space] -> S-carboxy ibuprofen glucuronide [cytosol]. Transport of D-Glucuronate (in),S-carboxy ibuprofen glucuronide, encoded by 1154778.3.391_58.peg.
- S-carboxy ibuprofen [cytosol] -> S-carboxy ibuprofen [extracellular space]. beta-glucuronidase reaction product export,S-carboxy ibuprofen, no gene assigned.
- calcium(2+) [extracellular space] + proton [cytosol] -> calcium(2+) [cytosol] + proton [extracellular space]. Calcium transport via proton antiport, irreversible, no gene assigned.
- Carbamazepine Glucuronide [extracellular space] -> Carbamazepine Glucuronide [cytosol]. transport of D-Glucuronate Carbamazepine Glucuronide, encoded by 1154778.3.391_58.peg.
- Carbamazepine [cytosol] -> Carbamazepine [extracellular space]. beta-glucuronidase reaction product export Carbamazepine, no gene assigned.
- CD6168 Glucuronide [extracellular space] -> CD6168 Glucuronide [cytosol]. transport of D-Glucuronate CD6168 Glucuronide, encoded by 1154778.3.391_58.peg.
- CD6168 [cytosol] -> CD6168 [extracellular space]. beta-glucuronidase reaction product export CD6168, no gene assigned.
- cellobiose [extracellular space] + Phosphoenolpyruvate [cytosol] -> 6-Phospho-beta-D-glucosyl-(1,4)-D-glucose [cytosol] + Pyruvate [cytosol]. cellobiose transport via PEPPyr PTS, encoded by (SAG0017_RS0101745 and SAG0017_RS0101755) or SAG0017_RS0101750.
- ATP [cytosol] + L-cysteinylglycine [extracellular space] + Water [cytosol] -> ADP [cytosol] + L-cysteinylglycine [cytosol] + proton [cytosol] + hydrogenphosphate [cytosol]. L-cysteinylglycine transport via ABC system, encoded by SAG0017_RS0104720 or (SAG0017_RS0104710 or SAG0017_RS0100750) or (SAG0017_RS0100755 or SAG0017_RS0104715) or (SAG0017_RS0101325 or SAG0017_RS0104700).
- Chloramphenicol 3-Glucuronide [extracellular space] -> Chloramphenicol 3-Glucuronide [cytosol]. transport of D-Glucuronate Chloramphenicol 3-Glucuronide, encoded by 1154778.3.391_58.peg.
- ATP [cytosol] + Choline [extracellular space] + Water [cytosol] -> ADP [cytosol] + Choline [cytosol] + proton [cytosol] + hydrogenphosphate [cytosol]. choline transport via ABC system, encoded by SAG0017_RS0100445 and SAG0017_RS0100455 and SAG0017_RS0100450 and SAG0017_RS0100440.
- ATP [cytosol] + Choline sulfate [extracellular space] + Water [cytosol] -> ADP [cytosol] + Choline sulfate [cytosol] + proton [cytosol] + hydrogenphosphate [cytosol]. Choline ABC transport, encoded by SAG0017_RS0100440 and SAG0017_RS0100450 and SAG0017_RS0100455 and SAG0017_RS0100445.
- Carboxycelecoxib Glucuronide [extracellular space] -> Carboxycelecoxib Glucuronide [cytosol]. transport of D-Glucuronate Carboxycelecoxib Glucuronide, encoded by 1154778.3.391_58.peg.
- Carboxycelecoxib [cytosol] -> Carboxycelecoxib [extracellular space]. beta-glucuronidase reaction product export Carboxycelecoxib, no gene assigned.
- Celecoxib Glucuronide [extracellular space] -> Celecoxib Glucuronide [cytosol]. transport of D-Glucuronate Celecoxib Glucuronide, encoded by 1154778.3.391_58.peg.
- Celecoxib [cytosol] -> Celecoxib [extracellular space]. beta-glucuronidase reaction product export Celecoxib, no gene assigned.
- Clopidogrel Carboxylic Acid [cytosol] -> Clopidogrel Carboxylic Acid [extracellular space]. beta-glucuronidase reaction product export Clopidogrel Carboxylic Acid, no gene assigned.
- Clopidogrel Acyl-Beta-D-Glucuronide [extracellular space] -> Clopidogrel Acyl-Beta-D-Glucuronide [cytosol]. transport of D-Glucuronate Clopidogrel Acyl-Beta-D-Glucuronide, encoded by 1154778.3.391_58.peg.
- Carbon dioxide [extracellular space] <-> Carbon dioxide [cytosol]. CO2 Transporter via Diffusion, no gene assigned.
- Co2+ [cytosol] <-> Co2+ [extracellular space]. cobalt transport in/out via permease (no H+), encoded by SAG0017_RS0110960 or SAG0017_RS0102485 or SAG0017_RS0107130.
- ATP [cytosol] + L-Carnitine [extracellular space] + Water [cytosol] -> ADP [cytosol] + L-Carnitine [cytosol] + proton [cytosol] + hydrogenphosphate [cytosol]. L-carnitine transport via ABC system, encoded by SAG0017_RS0100440 and SAG0017_RS0100445 and SAG0017_RS0100455 and SAG0017_RS0100450.
- cerivastatin-M1 [cytosol] -> cerivastatin-M1 [extracellular space]. beta-glucuronidase reaction product export cerivastatin-M1, no gene assigned.
- cerivastatin-M23 [cytosol] -> cerivastatin-M23 [extracellular space]. beta-glucuronidase reaction product export cerivastatin-M23, no gene assigned.
- ATP [cytosol] + crotonobetaine [extracellular space] + Water [cytosol] -> ADP [cytosol] + crotonobetaine [cytosol] + proton [cytosol] + hydrogenphosphate [cytosol]. Crotono-betaine ABC transport, encoded by SAG0017_RS0111125 and SAG0017_RS0111130 and SAG0017_RS0111130.
- cerivastatin-M1-glucuronide [extracellular space] -> cerivastatin-M1-glucuronide [cytosol]. transport of D-Glucuronate cerivastatin-M1-glucuronide, encoded by 1154778.3.391_58.peg.
- cerivastatin-M23-glucuronide [extracellular space] -> cerivastatin-M23-glucuronide [cytosol]. transport of D-Glucuronate cerivastatin-M23-glucuronide, encoded by 1154778.3.391_58.peg.
- ATP [cytosol] + L-cysteine [extracellular space] + Water [cytosol] -> ADP [cytosol] + L-cysteine [cytosol] + proton [cytosol] + hydrogenphosphate [cytosol]. L-cysteine transport via ABC system (EC 3.6.3.21), encoded by 1154778.3.1050_19.peg or 1154778.3.2216_19.peg or 1154778.3.2217_20.peg.
- Deaminated Amiodarone Glucuronide (M14) [extracellular space] -> Deaminated Amiodarone Glucuronide (M14) [cytosol]. transport of D-Glucuronate Deaminated Amiodarone Glucuronide (M14), encoded by 1154778.3.391_58.peg.
- Deaminated Amiodarone (M5) [cytosol] -> Deaminated Amiodarone (M5) [extracellular space]. beta-glucuronidase reaction product export Deaminated Amiodarone (M5), no gene assigned.
- Diacetyl [cytosol] + proton [extracellular space] -> Diacetyl [extracellular space] + proton [cytosol]. diacetyl transport out via proton antiport, no gene assigned.
- meso-2,6-Diaminoheptanedioate [extracellular space] + ATP [cytosol] + Water [cytosol] -> meso-2,6-Diaminoheptanedioate [cytosol] + ADP [cytosol] + proton [cytosol] + hydrogenphosphate [cytosol]. M-diaminopimelic acid ABC transport, no gene assigned.
- Diclofenac Acyl Glucuronide [extracellular space] -> Diclofenac Acyl Glucuronide [cytosol]. transport of D-Glucuronate Diclofenac Acyl Glucuronide, encoded by 1154778.3.391_58.peg.
- Diclofenac [cytosol] -> Diclofenac [extracellular space]. beta-glucuronidase reaction product export Diclofenac, no gene assigned.
- Di-N-Desethylamiodarone Glucuronide Conjugate (DDEA_Glc) [extracellular space] -> Di-N-Desethylamiodarone Glucuronide Conjugate (DDEA_Glc) [cytosol]. transport of D-Glucuronate Di-N-Desethylamiodarone Glucuronide Conjugate (DDEA_Glc), encoded by 1154778.3.391_58.peg.